Pathway: Pyruvate metabolism - Sphingomonas sp. CL5.1
KEGG pathway spcl00620
Organism: Sphingomonas sp. CL5.1 (Prokaryotes > Bacteria > Alphaproteobacteria > Sphingomonas)
The steps and any description are KEGG's general ones. This genome's genes are matched to them by orthology.
Class: Metabolism > Carbohydrate metabolism

## Pyruvate oxidation, pyruvate => acetyl-CoA (module M00307, complete in this genome)
Step 1: Pyruvate + Thiamin diphosphate => 2-(alpha-Hydroxyethyl)thiamine diphosphate. Pyruvate + Thiamin diphosphate <=> 2-(alpha-Hydroxyethyl)thiamine diphosphate + CO2 (R00014, EC 1.2.4.1). Catalysed by pyruvate dehydrogenase E1 component subunit alpha: pdhA (F9288_14360); pyruvate dehydrogenase E1 component subunit beta: F9288_14365; pyruvate dehydrogenase E1 component: F9288_06505.
Step 2: 2-(alpha-Hydroxyethyl)thiamine diphosphate + Enzyme N6-(lipoyl)lysine <=> [Dihydrolipoyllysine-residue acetyltransferase] S-acetyldihydrolipoyllysine + Thiamin diphosphate (R03270, EC 1.2.4.1). Catalysed by pyruvate dehydrogenase E1 component subunit alpha: pdhA; pyruvate dehydrogenase E1 component subunit beta: F9288_14365; pyruvate dehydrogenase E1 component: F9288_06505.
Step 3: [Dihydrolipoyllysine-residue acetyltransferase] S-acetyldihydrolipoyllysine <=> Acetyl-CoA + Enzyme N6-(dihydrolipoyl)lysine. Acetyl-CoA + Enzyme N6-(dihydrolipoyl)lysine <=> CoA + [Dihydrolipoyllysine-residue acetyltransferase] S-acetyldihydrolipoyllysine (R02569, EC 2.3.1.12). Catalysed by pyruvate dehydrogenase E2 component (dihydrolipoyllysine-residue acetyltransferase): F9288_02520, F9288_09675.
  Alternative to steps 1-3: Pyruvate => Acetyl-CoA. Pyruvate + CoA + NAD+ <=> Acetyl-CoA + CO2 + NADH + H+ (R00209, EC 1.2.1.104). Catalysed by pyruvate dehydrogenase E1 component subunit alpha: pdhA; pyruvate dehydrogenase E1 component subunit beta: F9288_14365; pyruvate dehydrogenase E1 component: F9288_06505; dihydrolipoyl dehydrogenase: lpdA (F9288_02510), lpdA (F9288_17970); pyruvate dehydrogenase E2 component (dihydrolipoyllysine-residue acetyltransferase): F9288_02520, F9288_09675. Alternatively: 2 Reduced ferredoxin + Acetyl-CoA + CO2 + 2 H+ <=> 2 Oxidized ferredoxin + Pyruvate + CoA (R01196, EC 1.2.7.11). Catalysed by 2-oxoglutarate/2-oxoacid ferredoxin oxidoreductase subunit alpha: F9288_08310; 2-oxoglutarate/2-oxoacid ferredoxin oxidoreductase subunit beta: F9288_08315.
Step 4: Enzyme N6-(dihydrolipoyl)lysine <=> Enzyme N6-(lipoyl)lysine. Enzyme N6-(dihydrolipoyl)lysine + NAD+ <=> Enzyme N6-(lipoyl)lysine + NADH + H+ (R07618, EC 1.8.1.4). Catalysed by dihydrolipoyl dehydrogenase: lpdA.

## CAM (Crassulacean acid metabolism), dark (module M00168, complete in this genome)
Step 1: Phosphoenolpyruvate + CO2 => Oxaloacetate. Orthophosphate + Oxaloacetate <=> H2O + Phosphoenolpyruvate + CO2 (R00345, EC 4.1.1.31). Catalysed by phosphoenolpyruvate carboxylase: ppc (F9288_00275).
Step 2: Oxaloacetate <=> (S)-Malate. (S)-Malate + NAD+ <=> Oxaloacetate + NADH + H+ (R00342, EC 1.1.1.37). Catalysed by malate dehydrogenase: mdh (F9288_19795).

## CAM (Crassulacean acid metabolism), light (module M00169, complete in this genome)
Step 1: (S)-Malate <=> Pyruvate + CO2. (S)-Malate + NADP+ <=> Pyruvate + CO2 + NADPH + H+ (R00216, EC 1.1.1.40). Catalysed by malate dehydrogenase (oxaloacetate-decarboxylating)(NADP+): F9288_06955.
Step 2: Pyruvate <=> Phosphoenolpyruvate. ATP + Pyruvate + Orthophosphate <=> AMP + Phosphoenolpyruvate + Diphosphate (R00206, EC 2.7.9.1). Catalysed by pyruvate, orthophosphate dikinase: F9288_20705.

## Further reactions
  Phosphoenolpyruvate => Pyruvate. ATP + Pyruvate <=> ADP + Phosphoenolpyruvate (R00200, EC 2.7.1.40). Catalysed by pyruvate kinase: pyk (F9288_02810).
  Acetyl phosphate => Acetate. Acetyl phosphate + H2O <=> Acetate + Orthophosphate (R00317, EC 3.6.1.7). Catalysed by acylphosphatase: F9288_04705.
  Acetate <=> Acetyl-CoA. ATP + Acetate + CoA <=> ADP + Acetyl-CoA + Orthophosphate (R00229, EC 6.2.1.13). Catalysed by acetate---CoA ligase (ADP-forming): F9288_06070.
  Acetate <=> Acetyl adenylate. ATP + Acetate <=> Diphosphate + Acetyl adenylate (R00316, EC 6.2.1.1). Catalysed by acetyl-CoA synthetase: F9288_13860, F9288_13985, acs (F9288_18045).
  Acetyl adenylate <=> Acetyl-CoA. Acetyl adenylate + CoA <=> AMP + Acetyl-CoA (R00236, EC 6.2.1.1). Catalysed by acetyl-CoA synthetase: F9288_13860, F9288_13985, acs.
  Acetyl-CoA => Acetoacetyl-CoA. 2 Acetyl-CoA <=> CoA + Acetoacetyl-CoA (R00238, EC 2.3.1.9). Catalysed by acetyl-CoA C-acetyltransferase: F9288_04950, F9288_05790, F9288_06035, F9288_06600, F9288_07685, F9288_11260.
  Acetyl-CoA => (S)-Malate. (S)-Malate + CoA <=> Acetyl-CoA + H2O + Glyoxylate (R00472, EC 2.3.3.9). Catalysed by malate synthase: F9288_01385, F9288_19530.
  Acetyl-CoA => Malonyl-CoA. ATP + Acetyl-CoA + HCO3- <=> ADP + Orthophosphate + Malonyl-CoA (R00742, EC 6.4.1.2). Catalysed by acetyl-CoA carboxylase, biotin carboxylase subunit: accC (F9288_01960); acetyl-CoA carboxylase carboxyl transferase subunit alpha: F9288_15465; acetyl-CoA carboxylase carboxyl transferase subunit beta: F9288_14930; acetyl-CoA carboxylase biotin carboxyl carrier protein: F9288_01955.
  Acetyl-CoA => alpha-Isopropylmalate. alpha-Isopropylmalate + CoA <=> Acetyl-CoA + 3-Methyl-2-oxobutanoic acid + H2O (R01213, EC 2.3.3.13). Catalysed by 2-isopropylmalate synthase: leuA (F9288_11025).
  (R)-Lactate => Pyruvate. (R)-Lactate + 2 Ferricytochrome c <=> Pyruvate + 2 Ferrocytochrome c + 2 H+ (R00197, EC 1.1.2.4). Catalysed by D-lactate dehydrogenase (cytochrome): F9288_09410.
  Oxaloacetate <=> Phosphoenolpyruvate. ATP + Oxaloacetate <=> ADP + Phosphoenolpyruvate + CO2 (R00341, EC 4.1.1.49). Catalysed by phosphoenolpyruvate carboxykinase (ATP): F9288_16075.
  Phosphoenolpyruvate => Pyruvate. Nucleoside triphosphate + Pyruvate <=> NDP + Phosphoenolpyruvate (R02320, EC 2.7.1.40). Catalysed by pyruvate kinase: pyk.
  (S)-Malate <=> Fumarate. (S)-Malate <=> Fumarate + H2O (R01082, EC 4.2.1.2). Catalysed by fumarate hydratase, class I: F9288_08745; fumarate hydratase, class II: fumC (F9288_10835).
  (S)-Lactate => Pyruvate. (S)-Lactate + 2 Ferricytochrome c <=> Pyruvate + 2 Ferrocytochrome c + 2 H+ (R00196, EC 1.1.2.3). Catalysed by L-lactate dehydrogenase (cytochrome): lldD (F9288_08880).
  (S)-Lactate => Acetate. (S)-Lactate + Oxygen <=> Acetate + CO2 + H2O (R00319, EC 1.13.12.4). Catalysed by lactate 2-monooxygenase: F9288_19480.
  Acetaldehyde <=> Acetyl-CoA. Acetaldehyde + CoA + NAD+ <=> Acetyl-CoA + NADH + H+ (R00228, EC 1.2.1.10). Catalysed by acetaldehyde dehydrogenase: F9288_17105, F9288_18415, F9288_18800.
  Acetaldehyde <=> Acetate. Acetaldehyde + NAD+ + H2O <=> Acetate + NADH + H+ (R00710, EC 1.2.1.3). Catalysed by aldehyde dehydrogenase (NAD+): F9288_01115, F9288_03655, F9288_07655, F9288_08010, F9288_11775, F9288_11870, F9288_12140, F9288_13805, F9288_13910.
  Ethanol <=> Acetaldehyde. Ethanol + NAD+ <=> Acetaldehyde + NADH + H+ (R00754, EC 1.1.1.1). Catalysed by S-(hydroxymethyl)glutathione dehydrogenase / alcohol dehydrogenase: F9288_04240, F9288_19385; alcohol dehydrogenase, propanol-preferring: F9288_06085.
  (R)-S-Lactoylglutathione => (R)-Lactate. (R)-S-Lactoylglutathione + H2O <=> Glutathione + (R)-Lactate (R01736, EC 3.1.2.6). Catalysed by hydroxyacylglutathione hydrolase: gloB (F9288_02700), F9288_03970.
  Methylglyoxal => (R)-Lactate. (R)-Lactate <=> Methylglyoxal + H2O (R09796, EC 4.2.1.130). Catalysed by D-lactate dehydratase / protein deglycase: hchA (F9288_06425).
  (R)-S-Lactoylglutathione <=> Methylglyoxal. (R)-S-Lactoylglutathione <=> Glutathione + Methylglyoxal (R02530, EC 4.4.1.5). Catalysed by lactoylglutathione lyase: F9288_02690.

## Modules complete in this genome
  CAM (Crassulacean acid metabolism), dark (M00168)
  Pyruvate oxidation, pyruvate => acetyl-CoA (M00307)
  CAM (Crassulacean acid metabolism), light (M00169)
